Lysine degradation in an organism or community that the file does not name
Subsystem of 1496.6001.PATRIC.KEGGprot.bhi (csbl/cdifficile_diet_interactions), a genome-scale metabolic model of an organism or community that the file does not name. It holds 4 reactions and 4 genes.
The model file names no subsystems; reactions are grouped by the subsystem or pathway that their identifiers have in BiGG, VMH, KEGG or MetaCyc, so a group may be only a fragment of its pathway.
The model names genes by KEGG entries, such as cdf:CD630_26780. These are probably homologs, not this organism's own genes.

1. Butanoyl-CoA:acetoacetate CoA-transferase, EC 2.8.3.9
   Acetoacetate + Butyryl-CoA <-> Acetoacetyl-CoA + Butyrate  (cytosol)
   Genes: cdf:CD630_26780 or cdc:CD196_2518

2. L-Lysine 2,3-aminomutase, EC 5.4.3.2
   L-Lysine <-> L-beta-Lysine  (cytosol)
   Genes: tli:Tlie_1391

3. 2,5-Diaminohexanoate:NAD+ oxidoreductase (deaminating), EC 1.4.1.12
   2,5-Diaminohexanoate + H2O + NAD <-> 2-Amino-5-oxohexanoate + NADH + NH3 + H+  (cytosol)
   Genes: cdf:CD630_04420

4. 2,5-Diaminohexanoate:NADP+ oxidoreductase (deaminating), EC 1.4.1.12
   H2O + NADP + 2,5-Diaminohexanoate <-> NADPH + NH3 + H+ + 2-Amino-5-oxohexanoate  (cytosol)
   Genes: cdf:CD630_04420